# Carbon metabolism - Galbibacter sp. BG1
KEGG pathway gaa01200
Organism: Galbibacter sp. BG1 (Prokaryotes > Bacteria > Bacteroidota > Galbibacter)
Genes are placed on KEGG's reference pathway by orthology. The organism may not use every step.
Only part of this genome's gene assignments is listed here.
Class: Pathway map

Carbon metabolism is the most basic aspect of life. This map presents an overall view of central carbon metabolism, where the number of carbons is shown for each compound denoted by a circle, excluding a cofactor (CoA, CoM, THF, or THMPT) that is replaced by an asterisk. The map contains carbon utilization pathways of glycolysis (map00010), pentose phosphate pathway (map00030), and citrate cycle (map00020), and six known carbon fixation pathways (map00710 and map00720) as well as some pathways of methane metabolism (map00680). The six carbon fixation pathways are: (1) reductive pentose phosphate cycle (Calvin cycle) in plants and cyanobacteria that perform oxygenic photosynthesis, (2) reductive citrate cycle in photosynthetic green sulfur bacteria and some chemolithoautotrophs, (3) 3-hydroxypropionate bi-cycle in photosynthetic green nonsulfur bacteria, two variants of 4-hydroxybutyrate pathways in Crenarchaeota called (4) hydroxypropionate-hydroxybutyrate cycle and (5) dicarboxylate-hydroxybutyrate cycle, and (6) reductive acetyl-CoA pathway in methanogenic bacteria.

Pentose phosphate pathway (Pentose phosphate cycle) (module M00004, complete in this genome):
(1) beta-D-Glucose 6-phosphate => D-Glucono-1,5-lactone 6-phosphate. beta-D-Glucose 6-phosphate + NADP+ <=> D-Glucono-1,5-lactone 6-phosphate + NADPH + H+ (R02736, EC 1.1.1.363, 1.1.1.49). Catalysed by glucose-6-phosphate 1-dehydrogenase: HX109_10155. Alternatively: beta-D-Glucose 6-phosphate + NAD+ <=> D-Glucono-1,5-lactone 6-phosphate + NADH + H+ (R10907, EC 1.1.1.363). Catalysed by glucose-6-phosphate 1-dehydrogenase: HX109_10155.
(2) D-Glucono-1,5-lactone 6-phosphate => 6-Phospho-D-gluconate. D-Glucono-1,5-lactone 6-phosphate + H2O <=> 6-Phospho-D-gluconate (R02035, EC 3.1.1.31). Catalysed by 6-phosphogluconolactonase: pgl (HX109_10150); 6-phosphogluconolactonase: HX109_12245.
(3) 6-Phospho-D-gluconate => D-Ribulose 5-phosphate. 6-Phospho-D-gluconate + NADP+ <=> D-Ribulose 5-phosphate + CO2 + NADPH + H+ (R01528, EC 1.1.1.44). Catalysed by 6-phosphogluconate dehydrogenase: gndA (HX109_10160). Alternatively: 6-Phospho-D-gluconate + NAD+ <=> D-Ribulose 5-phosphate + CO2 + NADH + H+ (R10221, EC 1.1.1.343). Catalysed by 6-phosphogluconate dehydrogenase: gndA.
(4) D-Ribulose 5-phosphate <=> D-Xylulose 5-phosphate (R01529, EC 5.1.3.1). Catalysed by ribulose-phosphate 3-epimerase: HX109_02120.
(5) From the product of step 3: D-Ribulose 5-phosphate <=> D-Ribose 5-phosphate. D-Ribose 5-phosphate <=> D-Ribulose 5-phosphate (R01056, EC 5.3.1.6). Catalysed by ribose 5-phosphate isomerase B: rpiB (HX109_05870), HX109_10165.
(6) D-Ribose 5-phosphate + D-Xylulose 5-phosphate <=> Sedoheptulose 7-phosphate + D-Glyceraldehyde 3-phosphate. Sedoheptulose 7-phosphate + D-Glyceraldehyde 3-phosphate <=> D-Ribose 5-phosphate + D-Xylulose 5-phosphate (R01641, EC 2.2.1.1). Catalysed by transketolase: HX109_01835, HX109_01840.
(7) Sedoheptulose 7-phosphate + D-Glyceraldehyde 3-phosphate <=> D-Erythrose 4-phosphate + D-Fructose 6-phosphate (R08575, EC 2.2.1.2). Catalysed by transaldolase: fsa (HX109_13725).
(8) D-Erythrose 4-phosphate + D-Xylulose 5-phosphate <=> D-Fructose 6-phosphate + D-Glyceraldehyde 3-phosphate. D-Fructose 6-phosphate + D-Glyceraldehyde 3-phosphate <=> D-Erythrose 4-phosphate + D-Xylulose 5-phosphate (R01067, EC 2.2.1.1). Catalysed by transketolase: HX109_01835, HX109_01840.
(9) D-Fructose 6-phosphate <=> alpha-D-Glucose 6-phosphate. alpha-D-Glucose 6-phosphate <=> D-Fructose 6-phosphate (R13199, EC 5.3.1.9). Catalysed by glucose-6-phosphate isomerase: pgi (HX109_07265).
(10) alpha-D-Glucose 6-phosphate <=> beta-D-Glucose 6-phosphate (R02739, EC 5.3.1.9). Catalysed by glucose-6-phosphate isomerase: pgi.

Glycolysis (Embden-Meyerhof pathway), glucose => pyruvate (module M00001, complete in this genome):
(1) alpha-D-Glucose => alpha-D-Glucose 6-phosphate. Polyphosphate + alpha-D-Glucose <=> Polyphosphate + alpha-D-Glucose 6-phosphate (R02189, EC 2.7.1.63). Catalysed by polyphosphate glucokinase: HX109_01900.
(2) alpha-D-Glucose 6-phosphate <=> D-Fructose 6-phosphate. Reaction R13199 (pgi), as in step 9 of module M00004.
(3) D-Fructose 6-phosphate => D-Fructose 1,6-bisphosphate. ATP + D-Fructose 6-phosphate <=> ADP + D-Fructose 1,6-bisphosphate (R00756, EC 2.7.1.11). Catalysed by 6-phosphofructokinase 1: pfkA (HX109_01505).
(4) D-Fructose 1,6-bisphosphate <=> Glycerone phosphate + D-Glyceraldehyde 3-phosphate (R01068, EC 4.1.2.13). Catalysed by fructose-bisphosphate aldolase, class II: fbaA (HX109_09915).
(5) Glycerone phosphate <=> D-Glyceraldehyde 3-phosphate. D-Glyceraldehyde 3-phosphate <=> Glycerone phosphate (R01015, EC 5.3.1.1). Catalysed by triosephosphate isomerase (TIM): HX109_15055.
(6) D-Glyceraldehyde 3-phosphate <=> 3-Phospho-D-glyceroyl phosphate. D-Glyceraldehyde 3-phosphate + Orthophosphate + NAD+ <=> 3-Phospho-D-glyceroyl phosphate + NADH + H+ (R01061, EC 1.2.1.12). Catalysed by glyceraldehyde 3-phosphate dehydrogenase (phosphorylating): HX109_01360, gap (HX109_01500), gap (HX109_09120).
(7) 3-Phospho-D-glyceroyl phosphate <=> 3-Phospho-D-glycerate. ATP + 3-Phospho-D-glycerate <=> ADP + 3-Phospho-D-glyceroyl phosphate (R01512, EC 2.7.2.3). Catalysed by phosphoglycerate kinase: HX109_05650.
(8) 3-Phospho-D-glycerate <=> 2-Phospho-D-glycerate. 2-Phospho-D-glycerate <=> 3-Phospho-D-glycerate (R01518, EC 5.4.2.12). Catalysed by 2,3-bisphosphoglycerate-independent phosphoglycerate mutase: HX109_01085.
(9) 2-Phospho-D-glycerate <=> Phosphoenolpyruvate. 2-Phospho-D-glycerate <=> Phosphoenolpyruvate + H2O (R00658, EC 4.2.1.11). Catalysed by enolase 1/2/3: eno (HX109_02715).
(10) Phosphoenolpyruvate => Pyruvate. ATP + Pyruvate <=> ADP + Phosphoenolpyruvate (R00200, EC 2.7.1.40). Catalysed by pyruvate kinase: pyk (HX109_04690).

Citrate cycle, second carbon oxidation, 2-oxoglutarate => oxaloacetate (module M00011, complete in this genome):
(1) 2-Oxoglutarate + Enzyme N6-(lipoyl)lysine => [Dihydrolipoyllysine-residue succinyltransferase] S-succinyldihydrolipoyllysine. 2-Oxoglutarate + Thiamin diphosphate <=> 3-Carboxy-1-hydroxypropyl-ThPP + CO2 (R00621, EC 1.2.4.2). Catalysed by 2-oxoglutarate dehydrogenase E1 component: HX109_04630. Then: 3-Carboxy-1-hydroxypropyl-ThPP + Enzyme N6-(lipoyl)lysine <=> [Dihydrolipoyllysine-residue succinyltransferase] S-succinyldihydrolipoyllysine + Thiamin diphosphate (R03316, EC 1.2.4.2). Catalysed by 2-oxoglutarate dehydrogenase E1 component: HX109_04630. Alternatively: 2-Oxoglutarate + Enzyme N6-(lipoyl)lysine <=> [Dihydrolipoyllysine-residue succinyltransferase] S-succinyldihydrolipoyllysine + CO2 (R01700, EC 1.2.4.2). Catalysed by 2-oxoglutarate dehydrogenase E1 component: HX109_04630.
(2) [Dihydrolipoyllysine-residue succinyltransferase] S-succinyldihydrolipoyllysine => Succinyl-CoA + Enzyme N6-(dihydrolipoyl)lysine. Succinyl-CoA + Enzyme N6-(dihydrolipoyl)lysine <=> CoA + [Dihydrolipoyllysine-residue succinyltransferase] S-succinyldihydrolipoyllysine (R02570, EC 2.3.1.61). Catalysed by 2-oxoglutarate dehydrogenase E2 component (dihydrolipoamide succinyltransferase): HX109_01715, odhB (HX109_04625).
(3) Enzyme N6-(dihydrolipoyl)lysine => Enzyme N6-(lipoyl)lysine. Enzyme N6-(dihydrolipoyl)lysine + NAD+ <=> Enzyme N6-(lipoyl)lysine + NADH + H+ (R07618, EC 1.8.1.4). Catalysed by dihydrolipoyl dehydrogenase: lpdA (HX109_02375), lpdA (HX109_13320).
(4) Succinyl-CoA <=> Succinate. ATP + Succinate + CoA <=> ADP + Orthophosphate + Succinyl-CoA (R00405, EC 6.2.1.5). Catalysed by succinyl-CoA synthetase alpha subunit: sucD (HX109_14785); succinyl-CoA synthetase beta subunit: sucC (HX109_00650).
(5) Succinate <=> Fumarate. Quinone + Succinate <=> Hydroquinone + Fumarate (R02164, EC 1.3.5.1). Catalysed by succinate dehydrogenase flavoprotein subunit: HX109_06425; succinate dehydrogenase iron-sulfur subunit: HX109_06420.
(6) Fumarate <=> (S)-Malate. (S)-Malate <=> Fumarate + H2O (R01082, EC 4.2.1.2). Catalysed by fumarate hydratase, class II: fumC (HX109_15735).
(7) (S)-Malate <=> Oxaloacetate. (S)-Malate + NAD+ <=> Oxaloacetate + NADH + H+ (R00342, EC 1.1.1.37). Catalysed by malate dehydrogenase: mdh (HX109_11075).

Glycine cleavage system (module M00621, complete in this genome):
(1) Glycine + Lipoylprotein <=> [Protein]-S8-aminomethyldihydrolipoyllysine + CO2 (R03425, EC 1.4.4.2). Catalysed by glycine cleavage system P protein (glycine dehydrogenase): gcvP (HX109_02430).
(2) [Protein]-S8-aminomethyldihydrolipoyllysine + Tetrahydrofolate <=> Dihydrolipoylprotein + 5,10-Methylenetetrahydrofolate + Ammonia (R04125, EC 2.1.2.10). Catalysed by glycine cleavage system T protein (aminomethyltransferase): gcvT (HX109_13830).
(3) Dihydrolipoylprotein => Lipoylprotein. Dihydrolipoylprotein + NAD+ <=> Lipoylprotein + NADH + H+ (R03815, EC 1.8.1.4). Catalysed by dihydrolipoyl dehydrogenase: lpdA.
(4) From the substrate of step 2: Glycine + Tetrahydrofolate => Ammonia + 5,10-Methylenetetrahydrofolate. Glycine + Tetrahydrofolate + NAD+ <=> 5,10-Methylenetetrahydrofolate + Ammonia + CO2 + NADH + H+ (R01221, EC 1.4.1.27). Catalysed by glycine cleavage system P protein (glycine dehydrogenase): gcvP; dihydrolipoyl dehydrogenase: lpdA; glycine cleavage system T protein (aminomethyltransferase): gcvT; glycine cleavage system H protein: gcvH (HX109_07720).

Citrate cycle, first carbon oxidation, oxaloacetate => 2-oxoglutarate (module M00010, complete in this genome):
(1) Oxaloacetate + Acetyl-CoA <=> Citrate. Citrate + CoA <=> Acetyl-CoA + H2O + Oxaloacetate (R00351, EC 2.3.3.1). Catalysed by citrate synthase: HX109_02705.
(2) Citrate => Isocitrate. Citrate <=> cis-Aconitate + H2O (R01325, EC 4.2.1.3). Catalysed by aconitate hydratase A / 2-methylisocitrate dehydratase: HX109_00820. Then: Isocitrate <=> cis-Aconitate + H2O (R01900, EC 4.2.1.3). Catalysed by aconitate hydratase A / 2-methylisocitrate dehydratase: HX109_00820. Alternatively: Citrate <=> Isocitrate (R01324, EC 4.2.1.3). Catalysed by aconitate hydratase A / 2-methylisocitrate dehydratase: HX109_00820.
(3) Isocitrate => 2-Oxoglutarate. Isocitrate + NADP+ <=> Oxalosuccinate + NADPH + H+ (R01899, EC 1.1.1.42). Catalysed by isocitrate dehydrogenase: HX109_01390. Then: Oxalosuccinate <=> 2-Oxoglutarate + CO2 (R00268, EC 1.1.1.42). Catalysed by isocitrate dehydrogenase: HX109_01390. Alternatively: Isocitrate + NADP+ <=> 2-Oxoglutarate + CO2 + NADPH + H+ (R00267, EC 1.1.1.42). Catalysed by isocitrate dehydrogenase: HX109_01390.

Phosphate acetyltransferase-acetate kinase pathway, acetyl-CoA => acetate (module M00579, complete in this genome):
(1) Acetyl-CoA <=> Acetyl phosphate. Acetyl-CoA + Orthophosphate <=> CoA + Acetyl phosphate (R00230, EC 2.3.1.8). Catalysed by phosphate acetyltransferase: pta (HX109_16100).
(2) Acetyl phosphate <=> Acetate. ATP + Acetate <=> ADP + Acetyl phosphate (R00315, EC 2.7.2.1). Catalysed by acetate kinase: HX109_16095.

Reductive pentose phosphate cycle (Calvin cycle) (module M00165, partly present):
(1) CO2 + D-Ribulose 1,5-bisphosphate => 3-Phospho-D-glycerate. Reaction R00024.
(2) 3-Phospho-D-glycerate <=> 3-Phospho-D-glyceroyl phosphate. Reaction R01512 (HX109_05650), as in step 7 of module M00001.
(3) 3-Phospho-D-glyceroyl phosphate <=> D-Glyceraldehyde 3-phosphate. Reaction R01061 (HX109_01360, gap), as in step 6 of module M00001.
(4) D-Glyceraldehyde 3-phosphate <=> Glycerone phosphate. Reaction R01015 (HX109_15055), as in step 5 of module M00001.
(5) D-Glyceraldehyde 3-phosphate + Glycerone phosphate <=> D-Fructose 1,6-bisphosphate. Reaction R01068 (fbaA), as in step 4 of module M00001.
(6) D-Fructose 1,6-bisphosphate => D-Fructose 6-phosphate. D-Fructose 1,6-bisphosphate + H2O <=> D-Fructose 6-phosphate + Orthophosphate (R00762, EC 3.1.3.11). Catalysed by fructose-1,6-bisphosphatase I: fbp (HX109_08075).
(7) D-Fructose 6-phosphate + D-Glyceraldehyde 3-phosphate <=> D-Erythrose 4-phosphate + D-Xylulose 5-phosphate. Reaction R01067 (HX109_01835, HX109_01840), as in step 8 of module M00004.
(8) D-Erythrose 4-phosphate + Glycerone phosphate => Sedoheptulose 1,7-bisphosphate. Sedoheptulose 1,7-bisphosphate <=> Glycerone phosphate + D-Erythrose 4-phosphate (R01829, EC 4.1.2.13). Catalysed by fructose-bisphosphate aldolase, class II: fbaA.
(9) From the product of step 7: D-Erythrose 4-phosphate + D-Fructose 6-phosphate <=> Sedoheptulose 7-phosphate + D-Glyceraldehyde 3-phosphate. Reaction R08575 (fsa), as in step 7 of module M00004.
(10) From the product of step 8: Sedoheptulose 1,7-bisphosphate => Sedoheptulose 7-phosphate. Reaction R01845.
(11) Sedoheptulose 7-phosphate + D-Glyceraldehyde 3-phosphate <=> D-Ribose 5-phosphate + D-Xylulose 5-phosphate. Reaction R01641 (HX109_01835, HX109_01840), as in step 6 of module M00004.
(12) D-Ribose 5-phosphate <=> D-Ribulose 5-phosphate. Reaction R01056 (rpiB, HX109_10165), as in step 5 of module M00004.
(13) From the product of step 11: D-Xylulose 5-phosphate <=> D-Ribulose 5-phosphate. Reaction R01529 (HX109_02120), as in step 4 of module M00004.
(14) D-Ribulose 5-phosphate => D-Ribulose 1,5-bisphosphate. Reaction R01523.

Semi-phosphorylative Entner-Doudoroff pathway, gluconate => glycerate-3P (module M00308, partly present):
(1) D-Gluconic acid => 2-Dehydro-3-deoxy-D-gluconate. Reaction R01538.
(2) 2-Dehydro-3-deoxy-D-gluconate => 2-Dehydro-3-deoxy-6-phospho-D-gluconate. ATP + 2-Dehydro-3-deoxy-D-gluconate <=> ADP + 2-Dehydro-3-deoxy-6-phospho-D-gluconate (R01541, EC 2.7.1.45). Catalysed by 2-dehydro-3-deoxygluconokinase: HX109_13085, HX109_16195.
(3) 2-Dehydro-3-deoxy-6-phospho-D-gluconate <=> D-Glyceraldehyde 3-phosphate + Pyruvate (R05605, EC 4.1.2.14). Catalysed by 2-dehydro-3-deoxyphosphogluconate aldolase / (4S)-4-hydroxy-2-oxoglutarate aldolase: HX109_13090, HX109_16200.
(4) D-Glyceraldehyde 3-phosphate <=> 3-Phospho-D-glyceroyl phosphate. Reaction R01061 (HX109_01360, gap), as in step 6 of module M00001.
(5) 3-Phospho-D-glyceroyl phosphate <=> 3-Phospho-D-glycerate. Reaction R01512 (HX109_05650), as in step 7 of module M00001.

Serine biosynthesis, glycerate-3P => serine (module M00020, partly present):
(1) 3-Phospho-D-glycerate => 3-Phosphonooxypyruvate. 3-Phospho-D-glycerate + NAD+ <=> 3-Phosphonooxypyruvate + NADH + H+ (R01513, EC 1.1.1.95). Catalysed by D-3-phosphoglycerate dehydrogenase / 2-oxoglutarate reductase: HX109_08040, HX109_14190.
(2) 3-Phosphonooxypyruvate => O-Phospho-L-serine. O-Phospho-L-serine + 2-Oxoglutarate <=> 3-Phosphonooxypyruvate + L-Glutamate (R04173, EC 2.6.1.52). Catalysed by phosphoserine aminotransferase: serC (HX109_14185).
(3) O-Phospho-L-serine => L-Serine. Reaction R00582.

C4-dicarboxylic acid cycle, phosphoenolpyruvate carboxykinase type (module M00170, partly present):
(1) Phosphoenolpyruvate => Oxaloacetate. Orthophosphate + Oxaloacetate <=> H2O + Phosphoenolpyruvate + CO2 (R00345, EC 4.1.1.31). Catalysed by phosphoenolpyruvate carboxylase: HX109_13700.
(2) Oxaloacetate <=> L-Aspartate. Reaction R00355.
(3) L-Aspartate <=> Oxaloacetate. Reaction R00355.
(4) Oxaloacetate => Phosphoenolpyruvate. ATP + Oxaloacetate <=> ADP + Phosphoenolpyruvate + CO2 (R00341, EC 4.1.1.49). Catalysed by phosphoenolpyruvate carboxykinase (ATP): pckA (HX109_05625).

Propanoyl-CoA metabolism, propanoyl-CoA => succinyl-CoA (module M00741, partly present):
(1) Propanoyl-CoA => (S)-Methylmalonyl-CoA. Reaction R01859.
(2) (S)-Methylmalonyl-CoA => (R)-Methylmalonyl-CoA. (R)-Methylmalonyl-CoA <=> (S)-Methylmalonyl-CoA (R02765, EC 5.1.99.1). Catalysed by methylmalonyl-CoA/ethylmalonyl-CoA epimerase: mce (HX109_06050).
(3) (R)-Methylmalonyl-CoA <=> Succinyl-CoA (R00833, EC 5.4.99.2). Catalysed by methylmalonyl-CoA mutase: scpA (HX109_11385), HX109_11390.

Further reactions:
Acetyl-CoA => Malonyl-CoA. ATP + Acetyl-CoA + HCO3- <=> ADP + Orthophosphate + Malonyl-CoA (R00742, EC 6.4.1.2). Catalysed by acetyl-CoA carboxylase, biotin carboxylase subunit: accC (HX109_05210); acetyl-CoA carboxylase carboxyl transferase subunit alpha: HX109_01815; acetyl-CoA carboxylase carboxyl transferase subunit beta: HX109_09910; acetyl-CoA carboxylase biotin carboxyl carrier protein: accB (HX109_05205).
Crotonoyl-CoA <=> (S)-3-Hydroxybutanoyl-CoA. (S)-3-Hydroxybutanoyl-CoA <=> Crotonoyl-CoA + H2O (R03026, EC 4.2.1.150). Catalysed by short-chain-enoyl-CoA hydratase: HX109_06710.
(S)-3-Hydroxybutanoyl-CoA <=> Acetoacetyl-CoA. (S)-3-Hydroxybutanoyl-CoA + NAD+ <=> Acetoacetyl-CoA + NADH + H+ (R01975, EC 1.1.1.35). Catalysed by 3-hydroxyacyl-CoA dehydrogenase: HX109_00500.
Acetoacetyl-CoA <=> Acetyl-CoA. 2 Acetyl-CoA <=> CoA + Acetoacetyl-CoA (R00238, EC 2.3.1.9). Catalysed by acetyl-CoA C-acetyltransferase: HX109_10550.
Pyruvate => Phosphoenolpyruvate. ATP + Pyruvate + H2O <=> AMP + Phosphoenolpyruvate + Orthophosphate (R00199, EC 2.7.9.2). Catalysed by pyruvate, water dikinase: HX109_03775.
(2S)-Ethylmalonyl-CoA <=> (2R)-Ethylmalonyl-CoA (R09979, EC 5.1.99.1). Catalysed by methylmalonyl-CoA/ethylmalonyl-CoA epimerase: mce.
Hydrogen peroxide => Oxygen. 2 Hydrogen peroxide <=> Oxygen + 2 H2O (R00009, EC 1.11.1.6). Catalysed by catalase: HX109_03125, HX109_15145.
Glycine => L-Serine. 5,10-Methylenetetrahydrofolate + Glycine + H2O <=> Tetrahydrofolate + L-Serine (R00945, EC 2.1.2.1). Catalysed by glycine hydroxymethyltransferase: HX109_00160.
Acetate => Acetyl-CoA. ATP + Acetate + CoA <=> AMP + Diphosphate + Acetyl-CoA (R00235, EC 6.2.1.1). Catalysed by acetyl-CoA synthetase: acs (HX109_10225).
10-Formyltetrahydrofolate => 5,10-Methenyltetrahydrofolate. 5,10-Methenyltetrahydrofolate + H2O <=> 10-Formyltetrahydrofolate + H+ (R01655, EC 3.5.4.9). Catalysed by methylenetetrahydrofolate dehydrogenase (NADP+) / methenyltetrahydrofolate cyclohydrolase: HX109_02630.
5,10-Methenyltetrahydrofolate => 5,10-Methylenetetrahydrofolate. 5,10-Methylenetetrahydrofolate + NADP+ <=> 5,10-Methenyltetrahydrofolate + NADPH (R01220, EC 1.5.1.5). Catalysed by methylenetetrahydrofolate dehydrogenase (NADP+) / methenyltetrahydrofolate cyclohydrolase: HX109_02630.
5,10-Methylenetetrahydrofolate => 5-Methyltetrahydrofolate. 5-Methyltetrahydrofolate + NAD+ <=> 5,10-Methylenetetrahydrofolate + NADH + H+ (R07168, EC 1.5.1.54). Catalysed by methylenetetrahydrofolate reductase (NADH): metF (HX109_09445).
Propanoyl-CoA => Propenoyl-CoA. Electron-transferring flavoprotein + Propanoyl-CoA <=> Reduced electron-transferring flavoprotein + Propenoyl-CoA (R04432, EC 1.3.8.1). Catalysed by butyryl-CoA dehydrogenase: HX109_08920.
Propanoyl-CoA => Propenoyl-CoA. Propanoyl-CoA + Oxygen <=> Propenoyl-CoA + Hydrogen peroxide (R12356, EC 1.3.3.6). Catalysed by acyl-CoA oxidase: HX109_07670.
(S)-Malate <=> Pyruvate + CO2. (S)-Malate + NADP+ <=> Pyruvate + CO2 + NADPH + H+ (R00216, EC 1.1.1.40). Catalysed by malate dehydrogenase (oxaloacetate-decarboxylating)(NADP+): HX109_07705.
L-Serine => O-Acetyl-L-serine. L-Serine + Acetyl-CoA <=> O-Acetyl-L-serine + CoA (R00586, EC 2.3.1.30). Catalysed by serine O-acetyltransferase: HX109_14685.
D-Ribose 5-phosphate <=> 5-Phospho-alpha-D-ribose 1-diphosphate. ATP + D-Ribose 5-phosphate <=> AMP + 5-Phospho-alpha-D-ribose 1-diphosphate (R01049, EC 2.7.6.1). Catalysed by ribose-phosphate pyrophosphokinase: HX109_00570, HX109_07965.
(Z)-But-2-ene-1,2,3-tricarboxylate <=> (2S,3R)-3-Hydroxybutane-1,2,3-tricarboxylate. (2S,3R)-3-Hydroxybutane-1,2,3-tricarboxylate <=> (Z)-But-2-ene-1,2,3-tricarboxylate + H2O (R04425, EC 4.2.1.99). Catalysed by aconitate hydratase A / 2-methylisocitrate dehydratase: HX109_00820.
Pyruvate => Acetyl-CoA. Pyruvate + CoA + NAD+ <=> Acetyl-CoA + CO2 + NADH + H+ (R00209, EC 1.2.1.104). Catalysed by pyruvate dehydrogenase E1 component subunit alpha: pdhA (HX109_08710); pyruvate dehydrogenase E1 component subunit beta: HX109_09350; dihydrolipoyl dehydrogenase: lpdA; pyruvate dehydrogenase E2 component (dihydrolipoyllysine-residue acetyltransferase): HX109_08715.
Butanoyl-CoA => Crotonoyl-CoA. Butanoyl-CoA + FAD <=> FADH2 + Crotonoyl-CoA (R01175, EC 1.3.3.6, 1.3.8.1). Catalysed by acyl-CoA oxidase: HX109_07670; butyryl-CoA dehydrogenase: HX109_08920.
(S)-3-Hydroxybutanoyl-CoA <=> Acetoacetyl-CoA. (S)-3-Hydroxybutanoyl-CoA + NADP+ <=> Acetoacetyl-CoA + NADPH + H+ (R01976, EC 1.1.1.157). Catalysed by 3-hydroxybutyryl-CoA dehydrogenase: HX109_14560.
D-Glyceraldehyde 3-phosphate => 3-Phospho-D-glycerate. D-Glyceraldehyde 3-phosphate + NADP+ + H2O <=> 3-Phospho-D-glycerate + NADPH + H+ (R01058, EC 1.2.1.9). Catalysed by glyceraldehyde-3-phosphate dehydrogenase (NADP+): HX109_12455.
2-Oxoglutarate => Succinyl-CoA. 2-Oxoglutarate + CoA + NAD+ <=> Succinyl-CoA + CO2 + NADH + H+ (R08549, EC 1.2.1.105). Catalysed by 2-oxoglutarate dehydrogenase E1 component: HX109_04630; dihydrolipoyl dehydrogenase: lpdA; 2-oxoglutarate dehydrogenase E2 component (dihydrolipoamide succinyltransferase): HX109_01715, odhB.
alpha-D-Glucose 6-phosphate <=> beta-D-Fructose 6-phosphate (R02740, EC 5.3.1.9). Catalysed by glucose-6-phosphate isomerase: pgi.
L-Serine => Ammonia + Pyruvate. L-Serine <=> Pyruvate + Ammonia (R00220, EC 4.3.1.17, 4.3.1.19). Catalysed by L-serine dehydratase: HX109_16010; threonine dehydratase: ilvA (HX109_12450).
D-Gluconic acid => 6-Phospho-D-gluconate. ATP + D-Gluconic acid <=> ADP + 6-Phospho-D-gluconate (R01737, EC 2.7.1.12). Catalysed by gluconokinase: HX109_13435.
Links beta-D-Glucose and D-Glucono-1,5-lactone. beta-D-Glucose + NAD+ <=> D-Glucono-1,5-lactone + NADH + H+ (R01520, EC 1.1.1.47). Catalysed by glucose 1-dehydrogenase: HX109_14765.
D-Glucono-1,5-lactone => D-Gluconic acid. D-Glucono-1,5-lactone + H2O <=> D-Gluconic acid (R01519, EC 3.1.1.17). Catalysed by gluconolactonase: HX109_13030.
Links beta-D-Glucose and D-Glucono-1,5-lactone. beta-D-Glucose + NADP+ <=> D-Glucono-1,5-lactone + NADPH + H+ (R01521, EC 1.1.1.47). Catalysed by glucose 1-dehydrogenase: HX109_14765.

Modules complete in this genome:
Citrate cycle, first carbon oxidation, oxaloacetate => 2-oxoglutarate (M00010)
Citrate cycle, second carbon oxidation, 2-oxoglutarate => oxaloacetate (M00011)
Glycolysis, core module involving three-carbon compounds (M00002)
Pentose phosphate pathway (Pentose phosphate cycle) (M00004)
PRPP biosynthesis, ribose-5P => PRPP (M00005)
Pentose phosphate pathway, oxidative phase, glucose-6P => ribulose-5P (M00006)
Glycolysis (Embden-Meyerhof pathway), glucose => pyruvate (M00001)
Pentose phosphate pathway, non-oxidative phase, fructose-6P => ribose-5P (M00007)
Glycine cleavage system (M00621)
Phosphate acetyltransferase-acetate kinase pathway, acetyl-CoA => acetate (M00579)
CAM (Crassulacean acid metabolism), dark (M00168)
Pyruvate oxidation, pyruvate => acetyl-CoA (M00307)
